A KEGG organism pathway
Organism: Streptomyces sp. Go-475 (Prokaryotes > Bacteria > Actinomycetota > Streptomyces)
Genes are placed on KEGG's reference pathway by orthology. The organism may not use every step.
Only part of this genome's gene assignments is listed here.

## Reaction sequence 1 (genes listed for only part of it)
Step 1: L-Aspartate => 4-Phospho-L-aspartate. ATP + L-Aspartate <=> ADP + 4-Phospho-L-aspartate (R00480, EC 2.7.2.4). Catalysed by aspartate kinase: ask (C1703_21550).
Step 2: 4-Phospho-L-aspartate => L-Aspartate 4-semialdehyde. L-Aspartate 4-semialdehyde + Orthophosphate + NADP+ <=> 4-Phospho-L-aspartate + NADPH + H+ (R02291, EC 1.2.1.11). Catalysed by aspartate-semialdehyde dehydrogenase: asd1 (C1703_13065), asd2 (C1703_21555).
Step 3: L-Aspartate 4-semialdehyde => (2S,4S)-4-Hydroxy-2,3,4,5-tetrahydrodipicolinate. Reaction R10147.
Step 4: (2S,4S)-4-Hydroxy-2,3,4,5-tetrahydrodipicolinate => 2,3,4,5-Tetrahydrodipicolinate. 2,3,4,5-Tetrahydrodipicolinate + NAD+ + H2O <=> (2S,4S)-4-Hydroxy-2,3,4,5-tetrahydrodipicolinate + NADH + H+ (R04198, EC 1.17.1.8). Catalysed by 4-hydroxy-tetrahydrodipicolinate reductase: dapB (C1703_28985). Alternatively: 2,3,4,5-Tetrahydrodipicolinate + NADP+ + H2O <=> (2S,4S)-4-Hydroxy-2,3,4,5-tetrahydrodipicolinate + NADPH + H+ (R04199, EC 1.17.1.8). Catalysed by 4-hydroxy-tetrahydrodipicolinate reductase: dapB.
Step 5: 2,3,4,5-Tetrahydrodipicolinate => N-Succinyl-2-L-amino-6-oxoheptanedioate. Succinyl-CoA + 2,3,4,5-Tetrahydrodipicolinate + H2O <=> CoA + N-Succinyl-2-L-amino-6-oxoheptanedioate (R04365, EC 2.3.1.117). Catalysed by 2,3,4,5-tetrahydropyridine-2,6-dicarboxylate N-succinyltransferase: dapD (C1703_08615).
Step 6: N-Succinyl-2-L-amino-6-oxoheptanedioate => N-Succinyl-LL-2,6-diaminoheptanedioate. N-Succinyl-LL-2,6-diaminoheptanedioate + 2-Oxoglutarate <=> N-Succinyl-2-L-amino-6-oxoheptanedioate + L-Glutamate (R04475, EC 2.6.1.17). Catalysed by acetylornithine/N-succinyldiaminopimelate aminotransferase: argD1 (C1703_06545); N-succinyldiaminopimelate aminotransferase: dapC (C1703_21215).
Step 7: N-Succinyl-LL-2,6-diaminoheptanedioate => LL-2,6-Diaminoheptanedioate. N-Succinyl-LL-2,6-diaminoheptanedioate + H2O <=> Succinate + LL-2,6-Diaminoheptanedioate (R02734, EC 3.5.1.18). Catalysed by succinyl-diaminopimelate desuccinylase: dapE3 (C1703_25820).
Step 8: LL-2,6-Diaminoheptanedioate <=> meso-2,6-Diaminoheptanedioate (R02735, EC 5.1.1.7). Catalysed by diaminopimelate epimerase: dapF (C1703_29265).
Step 9: meso-2,6-Diaminoheptanedioate => L-Lysine. Reaction R00451.

## Reaction sequence 2
Step 1: Carbamoyl phosphate + L-Ornithine => L-Citrulline. Carbamoyl phosphate + L-Ornithine <=> Orthophosphate + L-Citrulline (R01398, EC 2.1.3.3). Catalysed by ornithine carbamoyltransferase: argF (C1703_29975).
Step 2: L-Citrulline + L-Aspartate => N-(L-Arginino)succinate. ATP + L-Citrulline + L-Aspartate <=> AMP + Diphosphate + N-(L-Arginino)succinate (R01954, EC 6.3.4.5). Catalysed by argininosuccinate synthase: argG (C1703_31800).
Step 3: N-(L-Arginino)succinate => L-Arginine + Fumarate. N-(L-Arginino)succinate <=> Fumarate + L-Arginine (R01086, EC 4.3.2.1). Catalysed by argininosuccinate lyase: argH (C1703_06505).

## Reaction sequence 3 (genes listed for only part of it)
Step 1: Glycerone phosphate <=> D-Glyceraldehyde 3-phosphate. D-Glyceraldehyde 3-phosphate <=> Glycerone phosphate (R01015, EC 5.3.1.1). Catalysed by triosephosphate isomerase (TIM): tpiA (C1703_08795).
Step 2: D-Glyceraldehyde 3-phosphate <=> 3-Phospho-D-glyceroyl phosphate. D-Glyceraldehyde 3-phosphate + Orthophosphate + NAD+ <=> 3-Phospho-D-glyceroyl phosphate + NADH + H+ (R01061, EC 1.2.1.12). Catalysed by glyceraldehyde 3-phosphate dehydrogenase (phosphorylating): gap1 (C1703_08805), gap2 (C1703_38090), gap3 (C1703_38310).
Step 3: 3-Phospho-D-glyceroyl phosphate <=> 3-Phospho-D-glycerate. ATP + 3-Phospho-D-glycerate <=> ADP + 3-Phospho-D-glyceroyl phosphate (R01512, EC 2.7.2.3). Catalysed by phosphoglycerate kinase: pgk (C1703_08800).
Step 4: 3-Phospho-D-glycerate <=> 2-Phospho-D-glycerate. 2-Phospho-D-glycerate <=> 3-Phospho-D-glycerate (R01518, EC 5.4.2.11). Catalysed by 2,3-bisphosphoglycerate-dependent phosphoglycerate mutase: gpmA2 (C1703_17695).
Step 5: 2-Phospho-D-glycerate <=> Phosphoenolpyruvate. Reaction R00658.
Step 6: Phosphoenolpyruvate => Pyruvate. ATP + Pyruvate <=> ADP + Phosphoenolpyruvate (R00200, EC 2.7.1.40). Catalysed by pyruvate kinase: pyk1 (C1703_09290), pyk2 (C1703_27210).

## Reaction sequence 4 (genes listed for only part of it)
Step 1: L-Aspartate => 4-Phospho-L-aspartate. Reaction R00480 (ask), as in step 1 of reaction sequence 1.
Step 2: 4-Phospho-L-aspartate => L-Aspartate 4-semialdehyde. Reaction R02291 (asd1, asd2), as in step 2 of reaction sequence 1.
Step 3: L-Aspartate 4-semialdehyde => L-Homoserine. Reaction R01773 or R01775.
Step 4: L-Homoserine => O-Succinyl-L-homoserine. Reaction R01777.
Step 5: O-Succinyl-L-homoserine => L-Cystathionine. O-Succinyl-L-homoserine + L-Cysteine <=> L-Cystathionine + Succinate (R03260, EC 2.5.1.48). Catalysed by cystathionine gamma-synthase: metB2 (C1703_24760).
Step 6: From the product of step 3: L-Homoserine => O-Phospho-L-homoserine. ATP + L-Homoserine <=> ADP + O-Phospho-L-homoserine (R01771, EC 2.7.1.39). Catalysed by homoserine kinase: thrB (C1703_26880).
Step 7: O-Phospho-L-homoserine => L-Cystathionine. Reaction R13363.
Step 8: L-Cystathionine => L-Homocysteine. L-Cystathionine + H2O <=> L-Homocysteine + Ammonia + Pyruvate (R01286, EC 4.4.1.13). Catalysed by cysteine-S-conjugate beta-lyase: patB (C1703_37500).
Step 9: L-Homocysteine => L-Methionine. Reaction R00946 or R04405.

## Reaction sequence 5 (genes listed for only part of it)
Step 1: L-Glutamate => N-Acetyl-L-glutamate. Reaction R00259.
Step 2: N-Acetyl-L-glutamate => N-Acetyl-L-glutamate 5-phosphate. ATP + N-Acetyl-L-glutamate <=> ADP + N-Acetyl-L-glutamate 5-phosphate (R02649, EC 2.7.2.8). Catalysed by acetylglutamate kinase: argB (C1703_06550).
Step 3: N-Acetyl-L-glutamate 5-phosphate => N-Acetyl-L-glutamate 5-semialdehyde. N-Acetyl-L-glutamate 5-semialdehyde + Orthophosphate + NADP+ <=> N-Acetyl-L-glutamate 5-phosphate + NADPH + H+ (R03443, EC 1.2.1.38). Catalysed by N-acetyl-gamma-glutamyl-phosphate reductase: argC (C1703_06560).
Step 4: N-Acetyl-L-glutamate 5-semialdehyde => N-Acetylornithine. N-Acetylornithine + 2-Oxoglutarate <=> N-Acetyl-L-glutamate 5-semialdehyde + L-Glutamate (R02283, EC 2.6.1.11). Catalysed by acetylornithine/N-succinyldiaminopimelate aminotransferase: argD1.
Step 5: N-Acetylornithine + Carbamoyl phosphate => N-Acetyl-L-citrulline. Reaction R07245.
Step 6: N-Acetyl-L-citrulline => L-Citrulline. Reaction R09107.
Step 7: L-Citrulline + L-Aspartate => N-(L-Arginino)succinate. Reaction R01954 (argG), as in step 2 of reaction sequence 2.
Step 8: N-(L-Arginino)succinate => L-Arginine + Fumarate. Reaction R01086 (argH), as in step 3 of reaction sequence 2.

## Reaction sequence 6 (genes listed for only part of it)
Step 1: 3-Phospho-D-glycerate <=> 3-Phosphonooxypyruvate. Reaction R01513.
Step 2: 3-Phosphonooxypyruvate <=> O-Phospho-L-serine. O-Phospho-L-serine + 2-Oxoglutarate <=> 3-Phosphonooxypyruvate + L-Glutamate (R04173, EC 2.6.1.52). Catalysed by phosphoserine aminotransferase: serC (C1703_17110).
Step 3: O-Phospho-L-serine => L-Serine. O-Phospho-L-serine + H2O <=> L-Serine + Orthophosphate (R00582, EC 3.1.3.3). Catalysed by phosphoserine phosphatase: serB1 (C1703_07800).

## Reaction sequence 7 (genes listed for only part of it)
Step 1: L-Glutamate => L-Glutamyl 5-phosphate. ATP + L-Glutamate <=> ADP + L-Glutamyl 5-phosphate (R00239, EC 2.7.2.11). Catalysed by glutamate 5-kinase: proB (C1703_12670).
Step 2: L-Glutamyl 5-phosphate => L-Glutamate 5-semialdehyde. L-Glutamate 5-semialdehyde + Orthophosphate + NADP+ <=> L-Glutamyl 5-phosphate + NADPH + H+ (R03313, EC 1.2.1.41). Catalysed by glutamate-5-semialdehyde dehydrogenase: proA1 (C1703_12660).
Step 3: L-Glutamate 5-semialdehyde => (S)-1-Pyrroline-5-carboxylate. L-Glutamate 5-semialdehyde <=> (S)-1-Pyrroline-5-carboxylate + H2O (R03314). Non-enzymatic.
Step 4: (S)-1-Pyrroline-5-carboxylate => L-Proline. Reaction R01251.

## Further reactions
- Pyruvate => (S)-2-Acetolactate. (S)-2-Acetolactate + CO2 <=> 2 Pyruvate (R00226, EC 2.2.1.6). Catalysed by acetolactate synthase I/III small subunit: ilvH (C1703_27865).
- 2-Oxobutanoate => (S)-2-Aceto-2-hydroxybutanoate. Pyruvate + 2-Oxobutanoate <=> (S)-2-Aceto-2-hydroxybutanoate + CO2 (R08648, EC 2.2.1.6). Catalysed by acetolactate synthase I/III small subunit: ilvH.
- Phosphoenolpyruvate + D-Erythrose 4-phosphate => 2-Dehydro-3-deoxy-D-arabino-heptonate 7-phosphate. Phosphoenolpyruvate + D-Erythrose 4-phosphate + H2O <=> 2-Dehydro-3-deoxy-D-arabino-heptonate 7-phosphate + Orthophosphate (R01826, EC 2.5.1.54). Catalysed by 3-deoxy-7-phosphoheptulonate synthase: aroH2 (C1703_09895).
- 2-Dehydro-3-deoxy-D-arabino-heptonate 7-phosphate => 3-Dehydroquinate. 2-Dehydro-3-deoxy-D-arabino-heptonate 7-phosphate <=> 3-Dehydroquinate + Orthophosphate (R03083, EC 4.2.3.4). Catalysed by 3-dehydroquinate synthase: aroB1 (C1703_06040).
- 3-Dehydroquinate => 3-Dehydroshikimate. 3-Dehydroquinate <=> 3-Dehydroshikimate + H2O (R03084, EC 4.2.1.10). Catalysed by 3-dehydroquinate dehydratase II: aroQ (C1703_08895).
- L-Threonine => 2-Oxobutanoate. L-Threonine <=> 2-Oxobutanoate + Ammonia (R00996, EC 4.3.1.19). Catalysed by threonine dehydratase: psdht1 (C1703_01060), psdht2 (C1703_20345), tdcB1 (C1703_24780).
- L-Methionine => S-Adenosyl-L-methionine. Orthophosphate + Diphosphate + S-Adenosyl-L-methionine <=> ATP + L-Methionine + H2O (R00177, EC 2.5.1.6). Catalysed by S-adenosylmethionine synthetase: metK1 (C1703_05950), metK2 (C1703_32285).
- Chorismate => Anthranilate. Chorismate + Ammonia <=> Anthranilate + Pyruvate + H2O (R00985, EC 4.1.3.27). Catalysed by anthranilate synthase component I: trpE1 (C1703_09520).
- Chorismate => Anthranilate. Chorismate + L-Glutamine <=> Anthranilate + Pyruvate + L-Glutamate (R00986, EC 4.1.3.27). Catalysed by anthranilate synthase component I: trpE1.
- D-Fructose 6-phosphate <=> D-Fructose 1,6-bisphosphate. ATP + D-Fructose 6-phosphate <=> ADP + D-Fructose 1,6-bisphosphate (R00756, EC 2.7.1.11). Catalysed by ATP-dependent phosphofructokinase / diphosphate-dependent phosphofructokinase: pfkA1 (C1703_04590), pfkA2 (C1703_09905), pfkA3 (C1703_27225).
- (R)-2-Methylmalate => 2-Methylmaleate. (R)-2-Methylmalate <=> 2-Methylmaleate + H2O (R03896, EC 4.2.1.35). Catalysed by 3-isopropylmalate/(R)-2-methylmalate dehydratase small subunit: leuD (C1703_28170).
- 2-Methylmaleate => D-erythro-3-Methylmalate. 2-Methylmaleate + H2O <=> D-erythro-3-Methylmalate (R03898, EC 4.2.1.35). Catalysed by 3-isopropylmalate/(R)-2-methylmalate dehydratase small subunit: leuD.
- D-erythro-3-Methylmalate => 2-Oxobutanoate. 2-Oxobutanoate + CO2 + NADH + H+ <=> D-erythro-3-Methylmalate + NAD+ (R00994, EC 1.1.1.85). Catalysed by 3-isopropylmalate dehydrogenase: leuB (C1703_27950).
- Phenylpyruvate => L-Phenylalanine. L-Phenylalanine + 2-Oxoglutarate <=> Phenylpyruvate + L-Glutamate (R00694, EC 2.6.1.9). Catalysed by histidinol-phosphate aminotransferase: cobD1 (C1703_08125), hisC (C1703_09565), pat2 (C1703_19295).
- 3-(4-Hydroxyphenyl)pyruvate => L-Tyrosine. L-Tyrosine + 2-Oxoglutarate <=> 3-(4-Hydroxyphenyl)pyruvate + L-Glutamate (R00734, EC 2.6.1.9). Catalysed by histidinol-phosphate aminotransferase: cobD1, hisC, pat2.
- Isocitrate => 2-Oxoglutarate. Isocitrate + NADP+ <=> 2-Oxoglutarate + CO2 + NADPH + H+ (R00267, EC 1.1.1.42). Catalysed by isocitrate dehydrogenase: icd (C1703_34995).
- O-Acetyl-L-serine + Hydrogen sulfide => L-Cysteine. O-Acetyl-L-serine + Hydrogen sulfide <=> L-Cysteine + Acetate (R00897, EC 2.5.1.47). Catalysed by cysteine synthase: sbnA1 (C1703_02760).
- L-Serine + L-Homocysteine => L-Cystathionine. L-Serine + L-Homocysteine <=> L-Cystathionine + H2O (R01290, EC 4.2.1.22). Catalysed by cystathionine beta-synthase: cbs (C1703_15605), cysK2 (C1703_30685).
- D-Ribose 5-phosphate => 5-Phospho-alpha-D-ribose 1-diphosphate. ATP + D-Ribose 5-phosphate <=> AMP + 5-Phospho-alpha-D-ribose 1-diphosphate (R01049, EC 2.7.6.1). Catalysed by ribose-phosphate pyrophosphokinase: prs (C1703_15865).
- 1-(5-Phospho-D-ribosyl)-ATP => Phosphoribosyl-AMP. 1-(5-Phospho-D-ribosyl)-ATP + H2O <=> Phosphoribosyl-AMP + Diphosphate (R04035, EC 3.6.1.31). Catalysed by phosphoribosyl-ATP pyrophosphohydrolase: hisE1 (C1703_05815).
- 3-(Imidazol-4-yl)-2-oxopropyl phosphate => L-Histidinol phosphate. L-Histidinol phosphate + 2-Oxoglutarate <=> 3-(Imidazol-4-yl)-2-oxopropyl phosphate + L-Glutamate (R03243, EC 2.6.1.9). Catalysed by histidinol-phosphate aminotransferase: cobD1, hisC, pat2.
- L-Histidinol phosphate => L-Histidinol. L-Histidinol phosphate + H2O <=> L-Histidinol + Orthophosphate (R03013, EC 3.1.3.15). Catalysed by histidinol-phosphatase: hisN (C1703_26195).
- alpha-Isopropylmalate => (2R,3S)-3-Isopropylmalate. (2R,3S)-3-Isopropylmalate <=> alpha-Isopropylmalate (R10170, EC 4.2.1.33). Catalysed by 3-isopropylmalate/(R)-2-methylmalate dehydratase small subunit: leuD.
- (2R,3S)-3-Isopropylmalate => 4-Methyl-2-oxopentanoate. (2R,3S)-3-Isopropylmalate + NAD+ <=> 4-Methyl-2-oxopentanoate + CO2 + NADH + H+ (R10052, EC 1.1.1.85). Catalysed by 3-isopropylmalate dehydrogenase: leuB.
- L-Glutamate => L-Glutamine. ATP + L-Glutamate + Ammonia <=> ADP + Orthophosphate + L-Glutamine (R00253, EC 6.3.1.2). Catalysed by glutamine synthetase: glnA1 (C1703_10350), glnII (C1703_10410), glnA2 (C1703_10530).
- L-Glutamine => L-Glutamate. 2 L-Glutamate + NADP+ <=> L-Glutamine + 2-Oxoglutarate + NADPH + H+ (R00114, EC 1.4.1.13). Catalysed by glutamate synthase (NADPH) large chain: gltB3 (C1703_09435).
- L-Threonine <=> Glycine. L-Threonine <=> Glycine + Acetaldehyde (R00751, EC 4.1.2.48). Catalysed by threonine aldolase: ltaE2 (C1703_03550).
- L-Serine => Pyruvate. L-Serine <=> Pyruvate + Ammonia (R00220, EC 4.3.1.19). Catalysed by threonine dehydratase: psdht1, psdht2, tdcB1.
- O-Phospho-L-serine => L-Cysteine. O-Phospho-L-serine + Hydrogen sulfide <=> L-Cysteine + Orthophosphate (R07274, EC 2.5.1.47). Catalysed by cysteine synthase: sbnA1.
- L-Histidinol => L-Histidine. L-Histidinol + 2 NAD+ + H2O <=> L-Histidine + 2 NADH + 2 H+ (R01158, EC 1.1.1.23). Catalysed by histidinol dehydrogenase: hisD (C1703_09570).

Name of this pathway: Biosynthesis of amino acids - Streptomyces sp. Go-475
KEGG pathway stpg01230
Class: Pathway map

This map presents a modular architecture of the biosynthesis pathways of twenty amino acids, which may be viewed as consisting of the core part and its extensions. The core part is the KEGG module for conversion of three-carbon compounds from glyceraldehyde-3P to pyruvate, together with the pathways around serine and glycine. This KEGG module is the most conserved one in the KEGG MODULE database and is found in almost all the completely sequenced genomes. The extensions are the pathways containing the reaction modules RM001, RM033, RM032, and RM002 for biosynthesis of branched-chain amino acids (left) and basic amino acids (bottom), and the pathways for biosynthesis of histidine and aromatic amino acids (top right). It is interesting to note that the so-called essential amino acids that cannot be synthesized in human and other organisms generally appear in these extensions. Furthermore, the bottom extension of basic amino acids appears to be most divergent containing multiple pathways for lysine biosynthesis and multiple gene sets for arginine biosynthesis.

## Modules complete in this genome
- Histidine biosynthesis, PRPP => histidine (M00026)
- Citrate cycle, first carbon oxidation, oxaloacetate => 2-oxoglutarate (M00010)
- PRPP biosynthesis, ribose-5P => PRPP (M00005)
- Lysine biosynthesis, succinyl-DAP pathway, aspartate => lysine (M00016)
- Isoleucine biosynthesis, threonine => 2-oxobutanoate => isoleucine (M00570)
- Arginine biosynthesis, ornithine => arginine (M00844)
